icosapentaenoate biosynthesis V (8-desaturase, lower eukaryotes) in an organism or community that the file does not name
Subsystem of Mergem of draft translated to metanetx (mergem v1.1.0) (natJimenez/eukaryo_methods), a genome-scale metabolic model of an organism or community that the file does not name. It holds 4 reactions and 17 genes.
The model file names no subsystems; reactions are grouped by the subsystem or pathway that their identifiers have in BiGG, VMH, KEGG or MetaCyc, so a group may be only a fragment of its pathway.

1. 3-oxo-icosatrienoyl-CoA synthase (MNXR118083)
   malonyl-CoA + α-linolenoyl-CoA + H+ -> (11Z,14Z,17Z)-3-oxoicosatrienoyl-CoA + CoA + CO2  (cytosol)
   Genes: gp_EGW__ZERO____EIGHT____ONE____TWO____TWO______FOUR____SIX______ONE__ or gp_EGV__NINE____FIVE____ZERO____FOUR____EIGHT______FOUR____SIX______ONE__ or gp_EGV__NINE____EIGHT____TWO____FOUR____NINE______FOUR____SIX______ONE__ or gp_EGW__ZERO____SEVEN____SIX____THREE____SEVEN______FOUR____SIX______ONE__ or gp_EGV__NINE____TWO____ZERO____FIVE____THREE______FOUR____SIX______ONE__ or gp_EGW__ZERO____FIVE____ZERO____SEVEN____THREE______FOUR____SIX______ONE__ or gp_EGW__ONE____ZERO____FOUR____ONE____ZERO______FOUR____SIX______ONE__

2. RXN-12994 (MNXR117840)
   (11Z,14Z,17Z)-3-oxoicosatrienoyl-CoA + NAD(P)H + H+ -> (3R,11Z,14Z,17Z)-3-hydroxyicosatrienoyl-CoA + NAD(P)+  (cytosol)
   Genes: gp_EGV__NINE____FOUR____ONE____TWO____FIVE______FOUR____SIX______ONE__ or gp_EGW__ONE____THREE____ONE____ONE____FOUR______FOUR____SIX______ONE__

3. RXN-13001 (MNXR117847)
   (3R,11Z,14Z,17Z)-3-hydroxyicosatrienoyl-CoA -> (2E,11Z,14Z,17Z)-icosatetraenoyl-CoA + H2O  (cytosol)
   Genes: gp_EGW__ONE____ZERO____NINE____SEVEN____FOUR______FOUR____SIX______ONE__ or gp_EGV__NINE____FIVE____EIGHT____EIGHT____SEVEN______FOUR____SIX______ONE__ or gp_EGW__ZERO____TWO____ZERO____FIVE____THREE______FOUR____SIX______ONE__ or gp_EGV__NINE____SIX____FOUR____ONE____ZERO______FOUR____SIX______ONE__

4. RXN-12997 (MNXR117843)
   (2E,11Z,14Z,17Z)-icosatetraenoyl-CoA + NADH + H+ -> (11Z,14Z,17Z)-icosatrienoyl-CoA + NAD+  (cytosol)
   Genes: gp_EGW__ZERO____SIX____EIGHT____ONE____ZERO______FOUR____SIX______ONE__ or gp_EGW__ZERO____THREE____TWO____NINE____SEVEN______FOUR____SIX______ONE__ or gp_EGV__NINE____FOUR____FOUR____ONE____TWO______FOUR____SIX______ONE__ or gp_EGW__ZERO____ZERO____SIX____FIVE____EIGHT______FOUR____SIX______ONE__

Genes: gp_EGV__NINE____FOUR____ONE____TWO____FIVE______FOUR____SIX______ONE__, gp_EGW__ONE____THREE____ONE____ONE____FOUR______FOUR____SIX______ONE__, gp_EGW__ZERO____SIX____EIGHT____ONE____ZERO______FOUR____SIX______ONE__, gp_EGW__ZERO____THREE____TWO____NINE____SEVEN______FOUR____SIX______ONE__, gp_EGV__NINE____FOUR____FOUR____ONE____TWO______FOUR____SIX______ONE__, gp_EGW__ZERO____ZERO____SIX____FIVE____EIGHT______FOUR____SIX______ONE__, gp_EGW__ONE____ZERO____NINE____SEVEN____FOUR______FOUR____SIX______ONE__, gp_EGV__NINE____FIVE____EIGHT____EIGHT____SEVEN______FOUR____SIX______ONE__, gp_EGW__ZERO____TWO____ZERO____FIVE____THREE______FOUR____SIX______ONE__, gp_EGV__NINE____SIX____FOUR____ONE____ZERO______FOUR____SIX______ONE__, gp_EGW__ZERO____EIGHT____ONE____TWO____TWO______FOUR____SIX______ONE__, gp_EGV__NINE____FIVE____ZERO____FOUR____EIGHT______FOUR____SIX______ONE__, gp_EGV__NINE____EIGHT____TWO____FOUR____NINE______FOUR____SIX______ONE__, gp_EGW__ZERO____SEVEN____SIX____THREE____SEVEN______FOUR____SIX______ONE__, gp_EGV__NINE____TWO____ZERO____FIVE____THREE______FOUR____SIX______ONE__, gp_EGW__ZERO____FIVE____ZERO____SEVEN____THREE______FOUR____SIX______ONE__, gp_EGW__ONE____ZERO____FOUR____ONE____ZERO______FOUR____SIX______ONE__